Pseudomonas_mandelii (AuReMe/HoloInteract): partial TCA cycle (obligate autotrophs)
Organism: Pseudomonas mandelii
6 reactions and 11 genes.

1. class II fumarate hydratase (FUMHYDR-RXN)
   (S)-malate <-> fumarate + H2O  (cytosol)
   Genes: (K3369_RS05270) or (K3369_RS09270) or (K3369_RS24770)

2. succinate dehydrogenase iron-sulfur subunit (RXN-14971)
   an electron-transfer quinone + succinate <-> an electron-transfer quinol + fumarate  (cytosol)
   Genes: K3369_RS22880

3. malate dehydrogenase (quinone) (MALATE-DEHYDROGENASE-ACCEPTOR-RXN)
   an electron-transfer quinone + (S)-malate <-> an electron-transfer quinol + oxaloacetate  (cytosol)
   Genes: (K3369_RS12955) or (K3369_RS26345)

4. 2-methylcitrate synthase (CITSYN-RXN)
   acetyl-CoA + H2O + oxaloacetate -> citrate + CoA + H+  (cytosol)
   Genes: (K3369_RS22900) or (K3369_RS21880)

5. isocitrate dehydrogenase (NADP+) (ISOCITDEH-RXN)
   D-threo-isocitrate + NADP+ <-> 2-oxoglutarate + CO2 + NADPH  (cytosol)
   Genes: (K3369_RS11430) or (K3369_RS11435)

6. phosphoenolpyruvate carboxylase (PEPCARBOX-RXN)
   phosphoenolpyruvate + hydrogencarbonate -> oxaloacetate + phosphate  (cytosol)
   Genes: K3369_RS06385